Flavobacterium_sp_S21_bc17_testmultiplegenomes (TheMEMOLab/SalmonMicrobialGenomeAtlas_SMGA): Squalene and cholesterol synthesis
Organism: an organism or community that the file does not name
5 reactions and 4 genes.

1. Hydroxymethylglutaryl CoA synthase (HMGCOAS), EC 2.3.3.10
   CoA + H+ + Hydroxymethylglutaryl-CoA ⇌ Acetoacetyl-CoA + Acetyl-CoA + H2O  (cytosol)

2. Mevalonate Kinase (ATP) Cytosol (MEVK1c)
   ATP + (R)-mevalonate → (R)-5-phosphonatomevalonate(3-) + ADP + H+  (cytosol)
   Genes: Flavobacterium_sp._S21_bc17__testmultiplegenomes.RAST.CDS.209

3. Phosphomevalonate Kinase, Cytosol (PMEVKc)
   (R)-5-phosphonatomevalonate(3-) + ATP → (R)-5-Diphosphomevalonate + ADP  (cytosol)
   Genes: Flavobacterium_sp._S21_bc17__testmultiplegenomes.RAST.CDS.173

4. Diphosphomevalonate Decarboxylase, Cytosol (DPMVDc)
   (R)-5-Diphosphomevalonate + ATP → ADP + CO2 + Isopentenyl diphosphate + phosphate  (cytosol)
   Genes: Flavobacterium_sp._S21_bc17__testmultiplegenomes.RAST.CDS.175

5. Isopentenyl-Diphosphate D-Isomerase (IPDDI), EC 5.3.3.2
   Isopentenyl diphosphate ⇌ Dimethylallyl diphosphate  (cytosol)
   Genes: Flavobacterium_sp._S21_bc17__testmultiplegenomes.RAST.CDS.569

Genes: Flavobacterium_sp._S21_bc17__testmultiplegenomes.RAST.CDS.175, Flavobacterium_sp._S21_bc17__testmultiplegenomes.RAST.CDS.569, Flavobacterium_sp._S21_bc17__testmultiplegenomes.RAST.CDS.209, Flavobacterium_sp._S21_bc17__testmultiplegenomes.RAST.CDS.173